One subsystem of Alcanivorax-pacificus (paromita98/RECONSTRUCTION-OF-GENOME-SCALE-METABOLIC-MODEL), a genome-scale metabolic model of Isoalcanivorax pacificus: 25 reactions.

1. Phosphatidylcholine 2-acylhydrolase, EC 3.1.1.4
   H2O + Lecithin ⇌ H+ + Carboxylic acid + 2-Lysolecithin  (cytosol)

2. Plasmenylethanolamine 2-acylhydrolase, EC 3.1.1.4
   H2O + Plasmenylethanolamine ⇌ H+ + Carboxylic acid + 1-Alkenylglycerophosphoethanolamine  (cytosol)

3. Plasmanylcholine 2-acylhydrolase, EC 3.1.1.4
   H2O + 1-Radyl-2-acyl-sn-glycero-3-phosphocholine ⇌ H+ + Carboxylic acid + 1-Alkyl-sn-glycero-3-phosphocholine  (cytosol)

4. Plasmenylcholine 2-acylhydrolase, EC 3.1.1.4
   H2O + Plasmenylcholine ⇌ H+ + Carboxylic acid + 1-Alkenylglycerophosphocholine  (cytosol)

5. Plasmenylcholine 2-acylhydrolase, EC 3.1.1.4
   H2O + Plasmenylcholine ⇌ H+ + 1-Alkenylglycerophosphocholine + Alkanate  (cytosol)

6. Phospholipase A2 (phosphatidate, n-C12:0) (periplasm), EC 3.1.1.4
   H2O + 1,2-didodecanoyl-sn-glycerol 3-phosphate → 2 H+ + ddca + 1-dodecanoyl-sn-glycerol 3-phosphate  (cytosol)

7. Phospholipase A2 (phosphatidate, n-C14:0) (periplasm), EC 3.1.1.4
   H2O + 1,2-ditetradecanoyl-sn-glycerol 3-phosphate → 2 H+ + Myristic acid + 1-tetradecanoyl-sn-glycerol 3-phosphate  (cytosol)

8. Phospholipase A2 (phosphatidate, n-C14:1) (periplasm), EC 3.1.1.4
   H2O + 1,2-ditetradec-7-enoyl-sn-glycerol 3-phosphate → H+ + 1-tetradec-7-enoyl-sn-glycerol 3-phosphate + tetradecenoate  (cytosol)

9. Phospholipase A2 (phosphatidate, n-C16:0) (periplasm), EC 3.1.1.4
   H2O + 1,2-dihexadecanoyl-sn-glycerol 3-phosphate → H+ + Palmitate + 1-hexadecanoyl-sn-glycerol 3-phosphate  (cytosol)

10. Phospholipase A2 (phosphatidate, n-C16:1) (periplasm), EC 3.1.1.4
   H2O + 1,2-dihexadec-9-enoyl-sn-glycerol 3-phosphate → H+ + 1-hexadec-9-enoyl-sn-glycerol 3-phosphate + hexadecenoate  (cytosol)

11. Phospholipase A2 (phosphatidate, n-C18:0) (periplasm), EC 3.1.1.4
   H2O + 1,2-dioctadecanoyl-sn-glycerol 3-phosphate → 2 H+ + 1-octadecanoyl-sn-glycerol 3-phosphate + ocdca  (cytosol)

12. Phospholipase A2 (phosphatidate, n-C18:1) (periplasm), EC 3.1.1.4
   H2O + 1,2-dioctadec-11-enoyl-sn-glycerol 3-phosphate → H+ + 1-octadec-11-enoyl-sn-glycerol 3-phosphate + octadecenoate  (cytosol)

13. Phospholipase A2 (phosphatidylethanolamine, n-C12:0) (periplasm), EC 3.1.1.4
   H2O + phosphatidylethanolamine didodecanoyl → H+ + ddca + 1-Acyl-sn-glycero-3-phosphoethanolamine dodecanoyl  (cytosol)

14. Phospholipase A2 (phosphatidylethanolamine, n-C14:0) (periplasm), EC 3.1.1.4
   H2O + phosphatidylethanolamine ditetradecanoyl → H+ + Myristic acid + 1-Acyl-sn-glycero-3-phosphoethanolamine tetradecanoyl  (cytosol)

15. Phospholipase A2 (phosphatidylethanolamine, n-C14:1) (periplasm), EC 3.1.1.4
   H2O + phosphatidylethanolamine ditetradec-7-enoyl → H+ + tetradecenoate + 1-Acyl-sn-glycero-3-phosphoethanolamine tetradec-7-enoyl  (cytosol)

16. Phospholipase A2 (phosphatidylethanolamine, n-C16:0) (periplasm), EC 3.1.1.4
   H2O + phosphatidylethanolamine dihexadecanoyl → H+ + Palmitate + 1-Acyl-sn-glycero-3-phosphoethanolamine hexadecanoyl  (cytosol)

17. Phospholipase A2 (phosphatidylethanolamine, n-C16:1) (periplasm), EC 3.1.1.4
   H2O + phosphatidylethanolamine dihexadec-9enoyl → H+ + hexadecenoate + 1-Acyl-sn-glycero-3-phosphoethanolamine hexadec-9-enoyl  (cytosol)

18. Phospholipase A2 (phosphatidylethanolamine, n-C18:1) (periplasm), EC 3.1.1.4
   H2O + phosphatidylethanolamine dioctadec-11-enoyl → H+ + octadecenoate + L-2-Lysophosphatidylethanolamine  (cytosol)

19. Phospholipase A2 (phosphatidylglycerol, n-C12:0) (periplasm), EC 3.1.1.4
   H2O + Phosphatidylglycerol didodecanoyl → H+ + ddca + 1-Acyl-sn-glycero-3-phosphoglycerol dodecanoyl  (cytosol)

20. Phospholipase A2 (phosphatidylglycerol, n-C14:0) (periplasm), EC 3.1.1.4
   H2O + Phosphatidylglycerol ditetradecanoyl → H+ + Myristic acid + 1-Acyl-sn-glycero-3-phosphoglycerol tetradecanoyl  (cytosol)

21. Phospholipase A2 (phosphatidylglycerol, n-C14:1) (periplasm), EC 3.1.1.4
   H2O + Phosphatidylglycerol ditetradec-7-enoyl → H+ + tetradecenoate + 1-Acyl-sn-glycero-3-phosphoglycerol tetradec-7-enoyl  (cytosol)

22. Phospholipase A2 (phosphatidylglycerol, n-C16:0) (periplasm), EC 3.1.1.4
   H2O + Phosphatidylglycerol dihexadecanoyl → H+ + Palmitate + 1-Acyl-sn-glycero-3-phosphoglycerol hexadecanoyl  (cytosol)

23. Phospholipase A2 (phosphatidylglycerol, n-C16:1) (periplasm), EC 3.1.1.4
   H2O + Phosphatidylglycerol dihexadec-9-enoyl → H+ + hexadecenoate + 1-Acyl-sn-glycero-3-phosphoglycerol hexadec-9-enoyl  (cytosol)

24. Phospholipase A2 (phosphatidylglycerol, n-C18:0) (periplasm), EC 3.1.1.4
   H2O + Phosphatidylglycerol dioctadecanoyl → H+ + ocdca + 1-Acyl-sn-glycero-3-phosphoglycerol octadecanoyl  (cytosol)

25. Phospholipase A2 (phosphatidylglycerol, n-C18:1) (periplasm), EC 3.1.1.4
   H2O + Phosphatidylglycerol dioctadec-11-enoyl → H+ + octadecenoate + 1-Acyl-sn-glycero-3-phosphoglycerol octadec-11-enoyl  (cytosol)

Subsystem: PWY-8412